De Novo Triacylglycerol Biosynthesis TG(8:0/12:0/a-21:0) (SMP0110069, PW111112)

Organism: Bos taurus
Category: Metabolic
Propagated by homology from PW038074

Description:
A triglyceride (TG, triacylglycerol, TAG, or triacylglyceride) is an ester derived from glycerol and three fatty acids. Triglycerides are the main constituents of body fat in humans and other animals, as well as vegetable fat. They are also present in the blood to enable the bidirectional transference of adipose fat and blood glucose from the liver, and are a major component of human skin oils (Wikipedia). De novo biosynthesis of triglycerides is also known as the phosphatidic acid pathway, and it is mainly associated with the liver and adipose tissue. All membrane-localized enzymes are coloured dark green in the image. First, dihydroxyacetone phosphate (or glycerone phosphate) from glycolysis is used by the cytosolic enzyme glycerol-3-phosphate dehydrogenase [NAD(+)] to synthesize sn-glycerol 3-phosphate. Second, the mitochondrial outer membrane enzyme glycerol-3-phosphate acyltransferase esterifies an acyl-group to the sn-1 position of sn-glycerol 3-phosphate to form 1-acyl-sn-glycerol 3-phosphate (lysophosphatidic acid or LPA). The next three steps are localized to the endoplasmic reticulum membrane. The enzyme 1-acyl-sn-glycerol-3-phosphate acyltransferase converts LPA into phosphatidic acid (1,2-diacyl-sn-glycerol 3-phosphate) by esterifying an acyl-group to the sn-2 position of the glycerol backbone. Next, magnesium-dependent phosphatidate phosphatase catalyzes the conversion of phosphatidic acid into diacylglycerol. Last, the enzyme diacylglycerol O-acyltransferase synthesizes triacylglycerol from diacylglycerol and a fatty acyl-CoA.

Steps:
1. NADH + Dihydroxyacetone phosphate + Hydrogen Ion => NAD + Glycerol 3-phosphate; enzyme: Glycerol-3-phosphate dehydrogenase [NAD(+)], cytoplasmic (GPD1)
2. Octanoyl-CoA + Glycerol 3-phosphate => Coenzyme A + LPA(8:0/0:0); enzyme: Dihydroxyacetone phosphate acyltransferase (GNPAT)
3. Transport: LPA(8:0/0:0) [Mitochondrial Outer Membrane] => LPA(8:0/0:0) [Endoplasmic Reticulum Membrane]
4. LPA(8:0/0:0) + Lauroyl-CoA => Coenzyme A + PA(8:0/12:0); enzyme: 1-acyl-sn-glycerol-3-phosphate acyltransferase alpha (AGPAT1)
5. PA(8:0/12:0) + Water => DG(8:0/12:0/0:0) + Phosphate; enzyme: Lipin 1 (LPIN1)
6. Anteisoheneicosanoyl-CoA + DG(8:0/12:0/0:0) => Coenzyme A + TG(8:0/12:0/a-21:0); enzyme: Diacylglycerol O-acyltransferase 1 (DGAT1)

Linked pathways:
Glycolysis via Dihydroxyacetone phosphate

Proteins:
Glycerol-3-phosphate dehydrogenase [NAD(+)], cytoplasmic (GPD1, Q5EA88); Dihydroxyacetone phosphate acyltransferase (GNPAT, A4IF87); Lipin 1 (LPIN1, E1BPE8); Diacylglycerol O-acyltransferase 1 (DGAT1, Q8MK44); 1-acyl-sn-glycerol-3-phosphate acyltransferase alpha (AGPAT1, Q95JH2)

Metabolites:
Anteisoheneicosanoyl-CoA; Coenzyme A; DG(8:0/12:0/0:0); Dihydroxyacetone phosphate; Glycerol 3-phosphate; Hydrogen Ion; LPA(8:0/0:0); Lauroyl-CoA; NAD; NADH; Octanoyl-CoA; PA(8:0/12:0); Phosphate; TG(8:0/12:0/a-21:0); Water

References:
PMID 8944226